861.4 (emmamglass/ProbioticsAndWomensHealth): genome-scale metabolic model of Fusobacterium ulcerans
File 861.4.sbml in the GitHub repository emmamglass/ProbioticsAndWomensHealth.

The model has 1059 reactions, 1146 metabolites and 1037 genes. Metabolites by compartment: cytosol 1097, extracellular 49.
The model file names no subsystems; reactions are grouped by the subsystem or pathway that their identifiers have in BiGG, VMH, KEGG or MetaCyc, so a group may be only a fragment of its pathway.

Subsystems (reactions, genes):
- Reactions with no subsystem: 87, 126
- Purine metabolism: 70, 84
- Pyrimidine metabolism: 65, 54
- Exchange and demand reactions: 50, 0
- Transport: 43, 0
- Porphyrin and chlorophyll metabolism: 37, 42
- Fatty acid biosynthesis: 32, 16
- Glycolysis / Gluconeogenesis: 29, 60
- Amino sugar and nucleotide sugar metabolism: 28, 35
- Glycine, serine and threonine metabolism: 23, 29
- Cysteine and methionine metabolism: 22, 39
- Lipopolysaccharide biosynthesis: 20, 24
- Nicotinate and nicotinamide metabolism: 18, 18
- Arginine and proline metabolism: 18, 28
- Pentose phosphate pathway: 18, 31
- Alanine, aspartate and glutamate metabolism: 16, 26
- Glycerophospholipid metabolism: 15, 19
- Fructose and mannose metabolism: 15, 27
- Phenylalanine, tyrosine and tryptophan biosynthesis: 15, 21
- Galactose metabolism: 14, 20
- Ubiquinone and other terpenoid-quinone biosynthesis: 14, 14
- One carbon pool by folate: 14, 9
- Folate biosynthesis: 13, 13
- Starch and sucrose metabolism: 13, 20
- Pantothenate and CoA biosynthesis: 13, 12
- Propanoate metabolism: 12, 23
- Methane metabolism: 12, 17
- Terpenoid backbone biosynthesis: 12, 12
- Pyruvate metabolism: 11, 19
- Lysine biosynthesis: 11, 28
- Vitamin B6 metabolism: 11, 6
- Riboflavin metabolism: 10, 15
- Drug metabolism - other enzymes: 9, 10
- Glutathione metabolism: 9, 10
- Glyoxylate and dicarboxylate metabolism: 9, 13
- Valine, leucine and isoleucine degradation: 9, 4
- Selenocompound metabolism: 8, 28
- Phenylalanine metabolism: 8, 26
- Thiamine metabolism: 8, 10
- Nitrogen metabolism: 7, 20
- Biotin metabolism: 7, 8
- Fatty Acid Degradation: 7, 10
- Histidine metabolism: 7, 11
- Chlorocyclohexane and chlorobenzene degradation: 6, 3
- Tryptophan metabolism: 6, 7
- Aminobenzoate degradation: 6, 9
- Glycerolipid metabolism: 6, 11
- Lysine degradation: 6, 7
- Streptomycin biosynthesis: 6, 22
- Pentose and glucuronate interconversions: 6, 12
- Butanoate metabolism: 6, 8
- Peptidoglycan biosynthesis: 6, 9
- Ascorbate and aldarate metabolism: 5, 11
- Valine, leucine and isoleucine biosynthesis: 5, 4
- Steroid hormone biosynthesis: 5, 6
- Sulfur metabolism: 5, 6
- Cyanoamino acid metabolism: 5, 7
- D-Glutamine and D-glutamate metabolism: 4, 8
- Citrate cycle (TCA cycle): 4, 17
- Phosphonate and phosphinate metabolism: 4, 6
- Benzoate degradation: 4, 5
- Primary bile acid biosynthesis: 4, 1
- fatty acid beta-oxidation II (peroxisome): 3, 5
- Styrene degradation: 3, 5
- Sphingolipid metabolism: 3, 8
- Synthesis and degradation of ketone bodies: 3, 3
- Taurine and hypotaurine metabolism: 3, 8
- Monoterpenoid biosynthesis: 3, 1
- Tyrosine metabolism: 3, 5
- Drug metabolism - cytochrome P450: 3, 1
- Chloroalkane and chloroalkene degradation: 2, 6
- Fluorobenzoate degradation: 2, 2
- Toluene degradation: 2, 2
- Butirosin and neomycin biosynthesis: 2, 6
- Limonene and pinene degradation: 2, 4
- Caprolactam degradation: 2, 4
- D-Alanine metabolism: 2, 5
- Carbon fixation in photosynthetic organisms: 2, 6
- Arachidonic acid metabolism: 2, 2
- molybdenum cofactor biosynthesis: 2, 5
- beta-Alanine metabolism: 2, 2
- Inositol phosphate metabolism: 2, 2
- C5-Branched dibasic acid metabolism: 2, 3
- Phenylpropanoid biosynthesis: 2, 2
- Naphthalene degradation: 2, 2
- Aminoacyl-tRNA biosynthesis: 2, 3
- pyoverdine I biosynthesis: 2, 0
- superpathway of (Kdo)2-lipid A biosynthesis: 1, 1
- N-Glycan biosynthesis: 1, 4
- Biosynthesis of ansamycins: 1, 3
- acetyl-CoA fermentation to butanoate II: 1, 3
- glycerol degradation V: 1, 7
- Fatty acid elongation: 1, 2
- Penicillin and cephalosporin biosynthesis: 1, 2
- cyanate degradation: 1, 2
- Biosynthesis of vancomycin group antibiotics: 1, 1
- beta-alanine biosynthesis II: 1, 1
- Glycosphingolipid biosynthesis - ganglio series: 1, 1
- Kdo transfer to lipid IVA III (Chlamydia): 1, 3
- Xylene degradation: 1, 1
- trehalose degradation I (low osmolarity): 1, 2
- Biosynthesis of unsaturated fatty acids: 1, 2
- Geraniol degradation: 1, 1
- Steroid degradation: 1, 1
- S-methyl-5'-thioadenosine degradation III: 1, 5
- Polyketide sugar unit biosynthesis: 1, 1
- Lipoic acid metabolism: 1, 1
- citrate lyase activation: 1, 2
- enterobacterial common antigen biosynthesis: 1, 2
- ribose phosphorylation: 1, 1
- Biosynthesis of type II polyketide products: 1, 1
- Carbon fixation pathways in prokaryotes: 1, 1
- Metabolism of xenobiotics by cytochrome P450: 1, 1
- Retinol metabolism: 1, 1
- L-lysine biosynthesis I: 1, 0
- iron reduction and absorption: 1, 0
- L-leucine degradation I: 1, 0
- L-methionine biosynthesis IV (archaea): 1, 0
- superpathway of branched chain amino acid biosynthesis: 1, 0
- nitrogen fixation I (ferredoxin): 1, 0

Biomass reaction Biomass Reaction: 0.4 Protein biosynthesis + 0.15 RNA transcription + 0.05 DNA replication + 0.05 Lipid + 0.2 Cofactor Pool + 20 H2O + 20 ATP => Biomass + 20 ADP + 20 Phosphate